5-aminoimidazole ribonucleotide biosynthesis II in Phocaeicola plebeius DSM 17135
Subsystem of Generated by homology with MetaCyc database (JunGeng/Microbiota-D3), a genome-scale metabolic model of Phocaeicola plebeius DSM 17135. It holds 4 reactions and 4 genes.

- 5-phospho-beta-D-ribosylamine + ATP + glycine => N1-(5-phospho-beta-D-ribosyl)glycinamide + ADP + H+ + phosphate in the system. phosphoribosylaminemdashglycine ligase;phosphoribosylglycinamidine synthetase;phosphoribosylglycinamide ligase (EC 6.3.4.13), encoded by purD. Rhea 17453; KEGG R04144.
- N1-(5-phospho-beta-D-ribosyl)glycinamide + ATP + formate => N2-formyl-N1-(5-phospho-beta-D-ribosyl)glycinamide + ADP + H+ + phosphate in the system. phosphoribosylglycinamide formyltransferase, encoded by WP_007562753.1. Rhea 24830; KEGG R06974.
- N2-formyl-N1-(5-phospho-beta-D-ribosyl)glycinamide + ATP + L-glutamine + H2O => 2-(formamido)-N1-(5-phospho-beta-D-ribosyl)acetamidine + ADP + L-glutamate + H+ + phosphate in the system. phosphoribosylformylglycinamidine synthase;phosphoribosylformylglycinamide synthetase;phosphoribosylformylglycinamidine synthetase (EC 6.3.5.3), encoded by purL. Rhea 17129; KEGG R04463.
- 5-phospho-beta-D-ribosylamine + L-glutamate + diphosphate <=> L-glutamine + 5-phospho-alpha-D-ribose 1-diphosphate + H2O in the system. amidophosphoribosyltransferase;phosphoribosylpyrophosphate amidotransferase (EC 2.4.2.14), encoded by BACPLE_RS13960. Rhea 14908; KEGG R01072.